YL31 (AGStecher/OMM12-Resource): Reactions with no subsystem (part 1 of 2)
Organism: Flavonifractor plautii
366 reactions and 75 genes.

1. ATP phosphohydrolase (polar-amino-acid-importing), EC 3.6.3.21
   H2O [cytosol] + ATP [cytosol] + L-Glutamate [extracellular space] → Phosphate [cytosol] + H+ [cytosol] + ADP [cytosol] + L-Glutamate [cytosol]
   Genes: QQR04961_1 or QQR07448_1 or QQR07769_1
   MetaNetX MNXR100299

2. GLUt2
   L-Glutamate [extracellular space] + H+ [extracellular space] ⇌ H+ [cytosol] + L-Glutamate [cytosol]
   Genes: QQR05197_1

3. Na+/glutamate symport
   L-Glutamate [extracellular space] + Na+ [extracellular space] ⇌ L-Glutamate [cytosol] + Na+ [cytosol]
   Genes: QQR05197_1

4. Bacterial Gram-positive biomass reaction
   36.5027 H2O + 0.0051655 TPP + 41.3099 ATP + 0.0051655 NAD + 0.302882 L-Glutamate + 0.302882 L-Glutamine + 0.0051655 GSH + 0.0051655 NADP + 0.0434227 UTP + 0.0051655 FAD + 0.131708 L-Methionine + 0.0051655 S-Adenosyl-L-methionine + 0.0051655 CoA + 0.25153 L-Serine + 0.310489 L-Alanine + 0.065235 GTP + 0.172124 L-Aspartate + 0.475006 Glycine + 0.37563 L-Lysine + 0.172124 L-Asparagine + 0.00729445 Sulfate + 0.224427 L-Arginine + 0.0401912 CTP + 0.063239 L-Tryptophan + 0.204457 L-Phenylalanine + 0.128855 L-Tyrosine + 0.0660919 L-Cysteine + 0.0051655 Tetrahydrofolate + 0.0051655 10-Formyltetrahydrofolate + 0.216819 L-Threonine + 0.403208 L-Leucine + 0.0142772 dATP + 0.0051655 Putrescine + 0.0950963 L-Histidine + 0.357086 L-Valine + 0.0051655 5-Methyltetrahydrofolate + 0.186864 L-Proline + 0.0277901 dGTP + 0.0142772 TTP + 0.313818 L-Isoleucine + 0.0277901 dCTP + 0.0051655 Siroheme + 0.00729445 Fe2+ + 0.00729445 Mg + 0.00729445 Co2+ + 0.00189232 Bactoprenyl diphosphate + 0.0051655 Heme + 0.00729445 Mn2+ + 0.00729445 Zn2+ + 0.0051655 Spermidine + 0.00729445 fe3 + 0.0051655 ACP + 0.00729445 Ca2+ + 0.00729445 Cu2+ + 0.00729445 K+ + 0.00729445 Cl- + 0.0051655 Calomide + 0.0051655 Pyridoxal phosphate + 0.0051655 Riboflavin + 0.00868943 Phosphatidylglycerol dioctadecanoyl + 0.00868943 Stearoylcardiolipin (B. subtilis) + 0.00868943 Diisoheptadecanoylphosphatidylglycerol + 0.00868943 Isoheptadecanoylcardiolipin (B. subtilis) + 0.00868943 Dianteisoheptadecanoylphosphatidylglycerol + 0.00868943 Anteisoheptadecanoylcardiolipin (B. subtilis) + 0.00868943 phosphatidylethanolamine dioctadecanoyl + 0.00868943 Dianteisoheptadecanoylphosphatidylethanolamine + 0.00868943 Diisoheptadecanoylphosphatidylethanolamine + 0.00189232 tcam + 0.00189232 Peptidoglycan polymer (n subunits) + 0.00189232 glycerol teichoic acid (n=45), linked, unsubstituted + 0.00189232 glycerol teichoic acid (n=45), linked, D-ala substituted + 0.00189232 glycerol teichoic acid (n=45), linked, glucose substituted + 0.00189232 Stearoyllipoteichoic acid (n=24), linked, unsubstituted + 0.00189232 Isoheptadecanoyllipoteichoic acid (n=24), linked, unsubstituted + 0.00189232 Anteisoheptadecanoyllipoteichoic acid (n=24), linked, unsubstituted + 0.00189232 Stearoyllipoteichoic acid (n=24), linked, glucose substituted + 0.00189232 Isoheptadecanoyllipoteichoic acid (n=24), linked, glucose substituted + 0.00189232 Anteisoheptadecanoyllipoteichoic acid (n=24), linked, glucose substituted + 0.00189232 Stearoyllipoteichoic acid (n=24), linked, N-acetyl-D-glucosamine + 0.00189232 Isoheptadecanoyllipoteichoic acid (n=24), linked, N-acetyl-D-glucosamine + 0.00189232 Anteisoheptadecanoyllipoteichoic acid (n=24), linked, N-acetyl-D-glucosamine + 0.00189232 Stearoyllipoteichoic acid (n=24), linked, D-alanine substituted + 0.00189232 Isoheptadecanoyllipoteichoic acid (n=24), linked, D-alanine substituted + 0.00189232 Anteisoheptadecanoyllipoteichoic acid (n=24), linked, D-alanine substituted → 0.285899 PPi + 41.2497 Phosphate + 41.257 H+ + 41.257 ADP + 0.0051655 Dimethylbenzimidazole + 0.0051655 Cobinamide + 0.0051655 apo-ACP + 0.00756929 Peptidoglycan polymer (n-1 subunits) + Biomass  (cytosol)

5. CoA:apo-[acyl-carrier-protein] pantetheinephosphotransferase, EC 2.7.8.7
   CoA + apo-ACP ⇌ H+ + Adenosine 3-5-bisphosphate + ACP  (cytosol)

6. Adenosine 3',5'-bisphosphate 3'-phosphohydrolase, EC 3.1.3.7
   H2O + Adenosine 3-5-bisphosphate → Phosphate + AMP  (cytosol)
   KEGG R00188; MetaNetX MNXR96321

7. Teichoic acid (unsubstituted) export, EC 7.5.2.4, 3.6.3.40
   Peptidoglycan polymer (n-1 subunits) + Prenol-45n teichoic acid ⇌ H+ + Undecaprenylphosphate + glycerol teichoic acid (n=45), linked, unsubstituted  (cytosol)

8. Teichoic acid (glucose substituted) export, EC 7.5.2.4, 3.6.3.40
   Peptidoglycan polymer (n-1 subunits) + Prenol-45n teichoic acid-glucose substituted ⇌ H+ + Undecaprenylphosphate + glycerol teichoic acid (n=45), linked, glucose substituted  (cytosol)

9. Teichoic acid (D-alanine substituted) export, EC 7.5.2.4, 3.6.3.40
   Peptidoglycan polymer (n-1 subunits) + Prenol-45n teichoic acid-alanine substituted ⇌ H+ + Undecaprenylphosphate + glycerol teichoic acid (n=45), linked, D-ala substituted  (cytosol)

10. UDP-4-deoxy-4-formamido-L-arabinose:undecaprenyl-phosphate 4-deoxy-4-formamido-L-arabinosyltransferase, EC 2.4.2.53, 2.7.8.30
   H+ + Undecaprenylphosphate + UDP-L-Ara4FN ⇌ UDP + Undecaprenyl phosphate alpha-L-Ara4FN  (cytosol)

11. Peptidoglycan subunit synthesis
   Undecaprenyl-diphospho-N-acetylmuramoyl--N-acetylglucosamine-L-ala-D-glu-meso-2-6-diaminopimeloyl-D-ala-D-ala + Peptidoglycan polymer (n-1 subunits) ⇌ Bactoprenyl diphosphate + Peptidoglycan polymer (n subunits)  (cytosol)

12. Undecaprenyl-diphosphate phosphohydrolase, EC 3.6.1.27
   H2O + Bactoprenyl diphosphate → Phosphate + 2 H+ + Undecaprenylphosphate  (cytosol)

13. L-Glutamate:L-cysteine gamma-ligase (ADP-forming), EC 6.3.2.2
   ATP + L-Glutamate + L-Cysteine → Phosphate + H+ + ADP + gamma-Glutamylcysteine  (cytosol)
   KEGG R00894; MetaNetX MNXR100074

14. gamma-L-Glutamyl-L-cysteine:glycine ligase (ADP-forming), EC 6.3.2.3
   ATP + Glycine + gamma-Glutamylcysteine → Phosphate + H+ + ADP + GSH  (cytosol)
   KEGG R00497; MetaNetX MNXR100450

15. D-Glucose-ABC transport, EC 7.5.2.-
   H2O [cytosol] + ATP [cytosol] + D-Glucose [extracellular space] → Phosphate [cytosol] + H+ [cytosol] + D-Glucose [cytosol] + ADP [cytosol]
   Genes: QQR05508_1 or QQR06200_1 or QQR06776_1
   MetaNetX MNXR100236

16. ATP phosphohydrolase (polar-amino-acid-importing), EC 3.6.3.21
   H2O [cytosol] + ATP [cytosol] + L-Aspartate [extracellular space] → Phosphate [cytosol] + H+ [cytosol] + ADP [cytosol] + L-Aspartate [cytosol]
   Genes: QQR07448_1 or QQR07769_1
   MetaNetX MNXR96103

17. Aspartate-H+ symport
   L-Aspartate [extracellular space] + H+ [extracellular space] ⇌ H+ [cytosol] + L-Aspartate [cytosol]
   Genes: QQR05197_1

18. L-aspartate : fumarate oxidoreductase (deaminating), EC 1.4.3.16
   L-Aspartate + Fumarate → H+ + Succinate + Iminoaspartate  (cytosol)

19. Transport of succinate, extracellular, EC 2.A.56.-.-
   2 H+ [extracellular space] + Succinate [extracellular space] ⇌ 2 H+ [cytosol] + Succinate [cytosol]
   Genes: QQR05197_1 or QQR07533_1

20. succinate transport out via proton antiport (periplasm)
   Succinate [cytosol] + H+ [extracellular space] → H+ [cytosol] + Succinate [extracellular space]
   Genes: QQR05197_1 or QQR07533_1

21. sulfate-transporting ATPase, EC 3.6.3.25
   H2O [cytosol] + ATP [cytosol] + Sulfate [extracellular space] → Phosphate [cytosol] + H+ [cytosol] + ADP [cytosol] + Sulfate [cytosol]
   Genes: QQR05744_1
   MetaNetX MNXR104655

22. choline transport via ABC system
   H2O [cytosol] + ATP [cytosol] + Choline [extracellular space] → Phosphate [cytosol] + H+ [cytosol] + ADP [cytosol] + Choline [cytosol]
   Genes: QQR05508_1 or QQR06735_1

23. nonpolar-amino-acid-transporting ATPase, EC 3.6.3.22
   H2O [cytosol] + ATP [cytosol] + L-Leucine [extracellular space] → Phosphate [cytosol] + H+ [cytosol] + ADP [cytosol] + L-Leucine [cytosol]
   Genes: QQR04334_1
   MetaNetX MNXR101054

24. L-leucine transport in via sodium symport
   L-Leucine [extracellular space] + Na+ [extracellular space] ⇌ L-Leucine [cytosol] + Na+ [cytosol]
   MetaNetX MNXR101056

25. D-galactose transport via ABC system
   H2O [cytosol] + ATP [cytosol] + Galactose [extracellular space] → Phosphate [cytosol] + H+ [cytosol] + ADP [cytosol] + Galactose [cytosol]
   Genes: QQR05508_1 or QQR06776_1
   MetaNetX MNXR100023

26. D-galactose transport in via proton symport
   Galactose [extracellular space] + H+ [extracellular space] ⇌ H+ [cytosol] + Galactose [cytosol]
   MetaNetX MNXR100026

27. nonpolar-amino-acid-transporting ATPase, EC 3.6.3.22
   H2O [cytosol] + ATP [cytosol] + L-Proline [extracellular space] → Phosphate [cytosol] + H+ [cytosol] + ADP [cytosol] + L-Proline [cytosol]
   Genes: QQR04334_1 or QQR04961_1 or QQR05122_1 or QQR05835_1 or QQR05836_1 or QQR06735_1
   MetaNetX MNXR103210

28. Na+/Proline-L symporter
   L-Proline [extracellular space] + Na+ [extracellular space] ⇌ L-Proline [cytosol] + Na+ [cytosol]
   MetaNetX MNXR103197

29. D-xylose transport via ABC system
   H2O [cytosol] + ATP [cytosol] + Xylose [extracellular space] → Phosphate [cytosol] + H+ [cytosol] + ADP [cytosol] + Xylose [cytosol]
   Genes: QQR04432_1 or QQR05508_1 or QQR06776_1 or QQR07687_1

30. nonpolar-amino-acid-transporting ATPase, EC 3.6.3.22
   H2O [cytosol] + ATP [cytosol] + L-Valine [extracellular space] → Phosphate [cytosol] + H+ [cytosol] + ADP [cytosol] + L-Valine [cytosol]
   Genes: QQR04334_1 or QQR04961_1 or QQR07769_1
   MetaNetX MNXR105187

31. L-valine transport in via sodium symport
   L-Valine [extracellular space] + Na+ [extracellular space] ⇌ L-Valine [cytosol] + Na+ [cytosol]
   Genes: QQR06283_1
   MetaNetX MNXR105189

32. L-valine transport in via proton symport
   L-Valine [extracellular space] + H+ [extracellular space] ⇌ H+ [cytosol] + L-Valine [cytosol]
   Genes: QQR06283_1

33. ATP phosphohydrolase (polar-amino-acid-importing), EC 3.6.3.21
   H2O [cytosol] + ATP [cytosol] + L-Threonine [extracellular space] → Phosphate [cytosol] + H+ [cytosol] + ADP [cytosol] + L-Threonine [cytosol]
   Genes: QQR04334_1 or QQR04961_1 or QQR07769_1

34. L-threonine  via sodium symport (periplasm)
   L-Threonine [extracellular space] + Na+ [extracellular space] ⇌ L-Threonine [cytosol] + Na+ [cytosol]

35. nitrate-transporting ATPase, EC 3.6.3.26, 7.3.2.e
   H2O [cytosol] + ATP [cytosol] + Nitrate [extracellular space] → Phosphate [cytosol] + H+ [cytosol] + ADP [cytosol] + Nitrate [cytosol]
   Genes: QQR07439_1
   MetaNetX MNXR101991

36. L-arabinose transport via ABC system
   H2O [cytosol] + ATP [cytosol] + L-Arabinose [extracellular space] → Phosphate [cytosol] + H+ [cytosol] + ADP [cytosol] + L-Arabinose [cytosol]
   Genes: QQR04432_1 or QQR05508_1 or QQR06776_1 or QQR07687_1

37. spermidine transport via ABC system, EC 3.6.3.31
   H2O [cytosol] + ATP [cytosol] + Spermidine [extracellular space] → Phosphate [cytosol] + H+ [cytosol] + ADP [cytosol] + Spermidine [cytosol]
   Genes: QQR05744_1
   MetaNetX MNXR104494

38. thiosulfate transport via ABC system, EC 3.6.3.25, 7.3.2.d
   H2O [cytosol] + ATP [cytosol] + H2S2O3 [extracellular space] → Phosphate [cytosol] + H+ [cytosol] + ADP [cytosol] + H2S2O3 [cytosol]
   Genes: QQR05744_1
   MetaNetX MNXR104964

39. thiamine transport via ABC system, EC 7.6.2.p
   H2O [cytosol] + ATP [cytosol] + Thiamin [extracellular space] → Phosphate [cytosol] + H+ [cytosol] + ADP [cytosol] + Thiamin [cytosol]
   Genes: QQR05771_1 or QQR06532_1
   MetaNetX MNXR104827

40. ATP:thiamine diphosphotransferase, EC 2.7.6.2
   ATP + Thiamin → H+ + TPP + AMP  (cytosol)
   KEGG R00619; MetaNetX MNXR104886

41. Glycine betaine transport via ABC system, EC 3.A.1.12.-
   H2O [cytosol] + ATP [cytosol] + BET [extracellular space] → Phosphate [cytosol] + H+ [cytosol] + ADP [cytosol] + BET [cytosol]
   Genes: QQR05122_1 or QQR05835_1 or QQR05836_1 or QQR06735_1
   MetaNetX MNXR100314

42. Vitamin ABC transport
   H2O [cytosol] + ATP [cytosol] + Vitamin B12 [extracellular space] → Phosphate [cytosol] + H+ [cytosol] + ADP [cytosol] + Vitamin B12 [cytosol]
   Genes: QQR05543_1

43. Uracil permease, EC 2.A.40.-.-
   H+ [extracellular space] + Uracil [extracellular space] ⇌ H+ [cytosol] + Uracil [cytosol]
   Genes: QQR06711_1 or QQR07224_1
   MetaNetX MNXR105148

44. transport of uracil [extraorganism-cytosol](secondary symport)
   H+ [extracellular space] + Uracil [periplasm] ⇌ H+ [cytosol] + Uracil [cytosol]
   Genes: QQR06711_1 or QQR07224_1

45. Transport of cytidine, extracellular
   H+ [extracellular space] + Cytidine [extracellular space] ⇌ H+ [cytosol] + Cytidine [cytosol]
   Genes: QQR07687_1
   MetaNetX MNXR97044

46. cytidine transport in via sodium symport
   Cytidine [extracellular space] + Na+ [extracellular space] ⇌ Cytidine [cytosol] + Na+ [cytosol]
   Genes: QQR07687_1

47. Xanthine ion-coupled transport, EC 2.A.40.-.-
   H+ [extracellular space] + XAN [extracellular space] ⇌ H+ [cytosol] + XAN [cytosol]
   Genes: QQR07224_1
   MetaNetX MNXR105227

48. transport of xanthine [extraorganism-cytosol](secondary symport)
   H+ [extracellular space] + XAN [periplasm] ⇌ H+ [cytosol] + XAN [cytosol]
   Genes: QQR07224_1

49. Guanosine ion-coupled transport
   H+ [extracellular space] + Guanosine [extracellular space] ⇌ H+ [cytosol] + Guanosine [cytosol]
   Genes: QQR04955_1

50. transport of guanosine [extraorganism-cytosol](secondary symport)
   H+ [extracellular space] + Guanosine [periplasm] ⇌ H+ [cytosol] + Guanosine [cytosol]
   Genes: QQR04955_1

51. Na+/malate symporter
   L-Malate [extracellular space] + 2 Na+ [extracellular space] ⇌ L-Malate [cytosol] + 2 Na+ [cytosol]
   Genes: QQR05197_1 or QQR07533_1

52. Maltose permease MAL31, EC 2.A.56.-.-
   2 H+ [extracellular space] + L-Malate [extracellular space] ⇌ 2 H+ [cytosol] + L-Malate [cytosol]
   Genes: QQR05197_1 or QQR07533_1

53. transport of malate [extraorganism-cytosol](secondary symport) TDT family
   H+ [extracellular space] + L-Malate [periplasm] ⇌ H+ [cytosol] + L-Malate [cytosol]
   Genes: QQR05197_1 or QQR07533_1

54. phosphate Na+ symporter
   Phosphate [extracellular space] + 2 Na+ [extracellular space] ⇌ Phosphate [cytosol] + 2 Na+ [cytosol]
   Genes: QQR06216_1

55. Transport of citrate, extracellular, EC 2.A.1.6.-
   3 H+ [extracellular space] + Citrate [extracellular space] ⇌ 3 H+ [cytosol] + Citrate [cytosol]
   Genes: QQR04269_1 or QQR04691_1 or QQR05403_1

56. transport of citrate [extraorganism-cytosol](secondary symport)
   H+ [extracellular space] + Citrate [periplasm] ⇌ H+ [cytosol] + Citrate [cytosol]
   Genes: QQR04269_1 or QQR04691_1 or QQR05403_1

57. Alanine-Sodium symporter
   Na+ [extracellular space] + L-Alanine [extracellular space] ⇌ L-Alanine [cytosol] + Na+ [cytosol]
   Genes: QQR05523_1 or QQR06655_1
   MetaNetX MNXR95692

58. L-alanine transport in via proton symport
   H+ [extracellular space] + L-Alanine [extracellular space] ⇌ H+ [cytosol] + L-Alanine [cytosol]
   Genes: QQR05523_1 or QQR06655_1
   MetaNetX MNXR95704

59. taurine:pyruvate aminotransferase, EC 2.6.1.77
   Pyruvate + Taurine ⇌ L-Alanine + Sulfoacetaldehyde  (cytosol)
   KEGG R05652; MetaNetX MNXR109738

60. nonpolar-amino-acid-transporting ATPase, EC 3.6.3.22
   H2O [cytosol] + ATP [cytosol] + L-Methionine [extracellular space] → Phosphate [cytosol] + H+ [cytosol] + ADP [cytosol] + L-Methionine [cytosol]
   Genes: QQR04334_1 or QQR04511_1 or QQR07820_1
   MetaNetX MNXR101489

61. L-methionine reversible transport via proton symport
   H+ [extracellular space] + L-Methionine [extracellular space] ⇌ H+ [cytosol] + L-Methionine [cytosol]

62. Biotin ABC transporter
   H2O [cytosol] + ATP [cytosol] + BIOT [extracellular space] → Phosphate [cytosol] + H+ [cytosol] + ADP [cytosol] + BIOT [cytosol]

63. Inorganic phosphate transporter, EC 2.A.20.-.-
   Phosphate [extracellular space] + 2 H+ [extracellular space] ⇌ Phosphate [cytosol] + 2 H+ [cytosol]
   Genes: QQR06216_1
   MetaNetX MNXR102872

64. INSt2r
   H+ [extracellular space] + Inosine [extracellular space] ⇌ H+ [cytosol] + Inosine [cytosol]
   Genes: QQR07687_1
   MetaNetX MNXR100850

65. transport of inosine [extraorganism-cytosol](secondary symport)
   H+ [extracellular space] + Inosine [periplasm] ⇌ H+ [cytosol] + Inosine [cytosol]
   Genes: QQR07687_1

66. ADNt2r
   H+ [extracellular space] + Adenosine [extracellular space] ⇌ H+ [cytosol] + Adenosine [cytosol]
   Genes: QQR07687_1
   MetaNetX MNXR95461

67. transport of adenosine [extraorganism-cytosol](secondary symport)
   H+ [extracellular space] + Adenosine [periplasm] ⇌ H+ [cytosol] + Adenosine [cytosol]
   Genes: QQR07687_1

68. S-Adenosyl-L-homocysteine hydrolase, EC 3.3.1.1
   H2O + S-Adenosyl-homocysteine ⇌ Homocysteine + Adenosine  (cytosol)
   KEGG R00192; MetaNetX MNXR95492

69. 5-Methyltetrahydrofolate:L-homocysteine S-methyltransferase, EC 2.1.1.13
   Homocysteine + 5-Methyltetrahydrofolate → L-Methionine + Tetrahydrofolate  (cytosol)
   KEGG R00946; MetaNetX MNXR101481

70. Adenosine aminohydrolase, EC 3.5.4.4
   H2O + H+ + Adenosine → NH3 + Inosine  (cytosol)
   KEGG R01560; MetaNetX MNXR95432

71. acetate reversible transport via proton symport, EC 2.A.1.13.-
   H+ [extracellular space] + Acetate [extracellular space] ⇌ H+ [cytosol] + Acetate [cytosol]
   Genes: QQR05197_1 or QQR07505_1
   MetaNetX MNXR95429

72. Na+/Acetate symport (periplasm)
   Na+ [extracellular space] + Acetate [extracellular space] ⇌ Acetate [cytosol] + Na+ [cytosol]
   Genes: QQR05197_1 or QQR07505_1

73. cytosine transport in via proton symport
   H+ [extracellular space] + Cytosine [extracellular space] ⇌ H+ [cytosol] + Cytosine [cytosol]
   Genes: QQR07224_1
   MetaNetX MNXR96929

74. transport of cytosine [extraorganism-cytosol](secondary symport)
   H+ [extracellular space] + Cytosine [periplasm] ⇌ H+ [cytosol] + Cytosine [cytosol]
   Genes: QQR07224_1

75. D-gluconate transport via proton symport, reversible
   H+ [extracellular space] + GLCN [extracellular space] ⇌ H+ [cytosol] + GLCN [cytosol]
   Genes: QQR05510_1
   MetaNetX MNXR100209

76. Myo-inositol transporter 1
   H+ [extracellular space] + L-Inositol [extracellular space] ⇌ H+ [cytosol] + L-Inositol [cytosol]
   Genes: QQR06776_1

77. Na+/myo-inositol symporter (periplasm)
   Na+ [extracellular space] + L-Inositol [extracellular space] ⇌ L-Inositol [cytosol] + Na+ [cytosol]
   Genes: QQR06776_1

78. potassium irreversible transport via proton symporter, EC 2.A.37.-.-
   H+ [cytosol] + K+ [extracellular space] ⇌ H+ [extracellular space] + K+ [cytosol]
   Genes: QQR05231_1 or QQR05670_1 or QQR06326_1 or QQR06827_1
   MetaNetX MNXR100951

79. manganese transport in via proton antiport, EC 2.A.55.-.-
   2 H+ [cytosol] + Mn2+ [extracellular space] ⇌ Mn2+ [cytosol] + 2 H+ [extracellular space]
   Genes: QQR05403_1

80. Na(+)-transporting ATPase, EC 3.6.3.7, 7.2.2.1, 7.2.2.3
   H2O [cytosol] + ATP [cytosol] + Na+ [cytosol] → Phosphate [cytosol] + H+ [cytosol] + ADP [cytosol] + Na+ [extracellular space]
   Genes: QQR05116_1 or QQR05669_1 or QQR05744_1 or QQR06293_1 or QQR06753_1 or QQR07416_1 or QQR07568_1 or QQR07734_1
   MetaNetX MNXR101802

81. propionate transp or t in via proton symp or t, EC 2.A.20.-.-
   H+ [extracellular space] + Propionate [extracellular space] ⇌ H+ [cytosol] + Propionate [cytosol]
   Genes: QQR04777_1

82. Na+/Propionate symporter (periplasm)
   Na+ [extracellular space] + Propionate [extracellular space] ⇌ Propionate [cytosol] + Na+ [cytosol]
   Genes: QQR04777_1

83. diphosphate transport in via ABC system
   H2O [cytosol] + ATP [cytosol] + PPi [extracellular space] → PPi [cytosol] + Phosphate [cytosol] + H+ [cytosol] + ADP [cytosol]
   Genes: QQR05669_1

84. L-rhamnose transport via proton symport
   H+ [extracellular space] + L-Rhamnose [extracellular space] ⇌ H+ [cytosol] + L-Rhamnose [cytosol]
   Genes: QQR06500_1
   MetaNetX MNXR104041

85. Xanthosine transport via proton symport
   H+ [extracellular space] + Xanthosine [extracellular space] ⇌ H+ [cytosol] + Xanthosine [cytosol]
   Genes: QQR07687_1
   MetaNetX MNXR105246

86. allantoin transport in via proton symport
   H+ [extracellular space] + Allantoin [extracellular space] ⇌ H+ [cytosol] + Allantoin [cytosol]
   Genes: QQR07224_1

87. Butyrate transport via proton symport, reversible
   H+ [extracellular space] + Butyrate [extracellular space] ⇌ H+ [cytosol] + Butyrate [cytosol]
   Genes: QQR04777_1 or QQR07170_1

88. L-fucose transport via proton symport
   H+ [extracellular space] + L-Fucose [extracellular space] ⇌ H+ [cytosol] + L-Fucose [cytosol]
   Genes: QQR05508_1

89. L-alanine transport via ABC system (periplasm), EC 3.6.3.22
   H2O [cytosol] + ATP [cytosol] + L-Alanine [extracellular space] → Phosphate [cytosol] + H+ [cytosol] + ADP [cytosol] + L-Alanine [cytosol]
   Genes: QQR04334_1 or QQR04961_1 or QQR05101_1 or QQR05102_1 or QQR06735_1 or QQR07769_1

90. Chloride/proton antiport
   H+ [cytosol] + 2 Cl- [extracellular space] ⇌ H+ [extracellular space] + 2 Cl- [cytosol]
   Genes: QQR04269_1
   MetaNetX MNXR96796

91. deoxyguanosine transport in via proton symport (periplasm)
   H+ [extracellular space] + Deoxyguanosine [extracellular space] ⇌ H+ [cytosol] + Deoxyguanosine [cytosol]
   Genes: QQR07687_1

92. D-galactonate transport via proton symport (periplasm)
   H+ [extracellular space] + D-Galactonate [extracellular space] ⇌ H+ [cytosol] + D-Galactonate [cytosol]
   Genes: QQR05510_1
   MetaNetX MNXR99960

93. Mercury (Hg+2) ABC transporter (periplasm)
   H2O [cytosol] + ATP [cytosol] + Hg2+ [cytosol] → Phosphate [cytosol] + H+ [cytosol] + ADP [cytosol] + Hg2+ [extracellular space]
   Genes: QQR05674_1

94. K(+)-importing ATPase, EC 3.6.3.10, 3.6.3.12, 7.2.2.d
   H2O [cytosol] + ATP [cytosol] + K+ [extracellular space] → Phosphate [cytosol] + H+ [cytosol] + ADP [cytosol] + K+ [cytosol]
   Genes: QQR05157_1 or QQR07416_1 or QQR07568_1
   MetaNetX MNXR100657

95. maltotetraose transport via ABC system (periplasm), EC 3.6.3.18, 7.5.2.1
   H2O [cytosol] + ATP [cytosol] + Maltotetraose [extracellular space] → Phosphate [cytosol] + H+ [cytosol] + ADP [cytosol] + Maltotetraose [cytosol]
   Genes: QQR05508_1 or QQR06200_1
   MetaNetX MNXR101360

96. magnesium (Mg+2) transport in/out via proton antiport (periplasm)
   2 H+ [cytosol] + Mg [extracellular space] ⇌ Mg [cytosol] + 2 H+ [extracellular space]
   Genes: QQR05403_1

97. Mg2+-importing ATPase, EC 3.6.3.2, 7.2.2.m
   H2O [cytosol] + ATP [cytosol] + Mg [extracellular space] → Phosphate [cytosol] + H+ [cytosol] + ADP [cytosol] + Mg [cytosol]
   Genes: QQR06523_1 or QQR07416_1
   MetaNetX MNXR101505

98. maltose transport in via proton symport
   Maltose [extracellular space] + H+ [extracellular space] ⇌ H+ [cytosol] + Maltose [cytosol]
   Genes: QQR05122_1 or QQR05508_1 or QQR05744_1 or QQR06200_1
   MetaNetX MNXR101365

99. Lead (Pb+2) ABC transporter
   H2O [cytosol] + ATP [cytosol] + Pb [cytosol] → Phosphate [cytosol] + H+ [cytosol] + ADP [cytosol] + Pb [extracellular space]
   Genes: QQR05674_1 or QQR06580_1

100. H+/K+ gastric/non-gastric P-ATPase and ABC ATPase
   H2O [cytosol] + ATP [cytosol] + K+ [extracellular space] → Phosphate [cytosol] + ADP [cytosol] + H+ [extracellular space] + K+ [cytosol]
   Genes: QQR05157_1 or QQR07416_1 or QQR07568_1
   MetaNetX MNXR100657

101. Na+/K+-exchanging ATPase
   H2O [cytosol] + ATP [cytosol] + Na+ [cytosol] + K+ [extracellular space] → Phosphate [cytosol] + H+ [cytosol] + ADP [cytosol] + Na+ [extracellular space] + K+ [cytosol]
   Genes: QQR05157_1 or QQR07416_1 or QQR07568_1

102. potassium sodium antiporter
   Na+ [extracellular space] + K+ [cytosol] ⇌ Na+ [cytosol] + K+ [extracellular space]
   Genes: QQR05231_1 or QQR05670_1 or QQR06326_1 or QQR06827_1
   MetaNetX MNXR101907

103. L-arabinose transport via ABC system
   H2O [cytosol] + ATP [cytosol] + D-Arabinose [extracellular space] → Phosphate [cytosol] + H+ [cytosol] + ADP [cytosol] + D-Arabinose [cytosol]
   Genes: QQR04432_1 or QQR05508_1 or QQR06776_1 or QQR07687_1

104. CoA transporter
   CoA [extracellular space] ⇌ CoA [cytosol]
   Genes: QQR04654_1

105. ATP phosphohydrolase (polar-amino-acid-importing), EC 3.6.3.21
   H2O [cytosol] + ATP [cytosol] + L-Serine [extracellular space] → Phosphate [cytosol] + H+ [cytosol] + ADP [cytosol] + L-Serine [cytosol]
   Genes: QQR04334_1 or QQR04961_1 or QQR07769_1

106. Phosphatidylserine syntase (n-C18:0), EC 2.7.8.8
   L-Serine + CDP-1,2-dioctadecanoylglycerol → 2 H+ + CMP + phosphatidylserine dioctadecanoyl  (cytosol)

107. Phosphatidylserine decarboxylase (n-C18:0), EC 4.1.1.65
   2 H+ + phosphatidylserine dioctadecanoyl → CO2 + phosphatidylethanolamine dioctadecanoyl  (cytosol)

108. isoheptadecanoyl-CDPdiacylglycerol-serine O-phosphatidyltransferase, EC 2.7.8.8
   L-Serine + CDP-1,2-diisoheptadecanoylglycerol → 2 H+ + CMP + Diisoheptadecanoylphosphatidylserine  (cytosol)

109. isoheptadecanoyl-phosphatidylserine decarboxylase, EC 4.1.1.65
   2 H+ + Diisoheptadecanoylphosphatidylserine ⇌ CO2 + Diisoheptadecanoylphosphatidylethanolamine  (cytosol)

110. anteisoheptadecanoyl-CDPdiacylglycerol-serine O-phosphatidyltransferase, EC 2.7.8.8
   L-Serine + CDP-1,2-dianteisoheptadecanoylglycerol → 2 H+ + CMP + Dianteisoheptadecanoylphosphatidylserine  (cytosol)

111. anteisoheptadecanoyl-phosphatidylserine decarboxylase, EC 4.1.1.65
   2 H+ + Dianteisoheptadecanoylphosphatidylserine ⇌ CO2 + Dianteisoheptadecanoylphosphatidylethanolamine  (cytosol)

112. SERt2, EC 2.A.42.-.-
   H+ [extracellular space] + L-Serine [extracellular space] ⇌ H+ [cytosol] + L-Serine [cytosol]
   MetaNetX MNXR104352

113. rxn11140
   H2O [cytosol] + ATP [cytosol] + Maltodextrin [extracellular space] → Phosphate [cytosol] + H+ [cytosol] + ADP [cytosol] + Maltodextrin [cytosol]
   Genes: QQR05508_1 or QQR05744_1

114. phosphate ABC transporter permease protein
   PPi [cytosol] + 3 H+ [cytosol] → 3 H+ [extracellular space] + PPi [extracellular space]
   Genes: QQR05669_1

115. transport of fumarate [extraorganism-cytosol](secondary symport)
   H+ [extracellular space] + Fumarate [periplasm] ⇌ H+ [cytosol] + Fumarate [cytosol]
   Genes: QQR05197_1 or QQR07533_1

116. Transport of dicarboxylates, extracellular, EC 2.A.56.-.-
   2 H+ [extracellular space] + Fumarate [extracellular space] ⇌ 2 H+ [cytosol] + Fumarate [cytosol]
   Genes: QQR05197_1 or QQR07533_1

117. FUMt3
   Fumarate [cytosol] + H+ [extracellular space] → H+ [cytosol] + Fumarate [extracellular space]
   Genes: QQR05197_1 or QQR07533_1

118. protoporphyrinogen oxidase (anaerobic), EC 1.3.3.4
   3 Fumarate + ProtoporphyrinogenIX → 3 Succinate + Protoporphyrin  (cytosol)

119. protoheme ferro-lyase (protoporphyrin-forming), EC 4.99.1.1
   Fe2+ + Protoporphyrin ⇌ 2 H+ + Heme  (cytosol)

120. heme-transporting ATPase, EC 3.6.3.41
   H2O [cytosol] + ATP [cytosol] + Heme [cytosol] → Phosphate [cytosol] + H+ [cytosol] + ADP [cytosol] + Heme [extracellular space]
   Genes: QQR04341_1

121. Heme transport via ABC system
   H2O [cytosol] + ATP [cytosol] + Heme [extracellular space] → Phosphate [cytosol] + H+ [cytosol] + ADP [cytosol] + Heme [cytosol]
   Genes: QQR04341_1

122. transport of benzoate [periplasm-cytosol](secondary symport) irreversible
   H+ [extracellular space] + Benzoate [extracellular space] ⇌ H+ [cytosol] + Benzoate [cytosol]
   Genes: QQR05197_1 or QQR07556_1

123. transport of l-tyrosine [extraorganism-cytosol](secondary symport)
   H+ [extracellular space] + L-Tyrosine [periplasm] ⇌ H+ [cytosol] + L-Tyrosine [cytosol]
   Genes: QQR05053_1

124. TYRt6, EC 2.A.3.1.-
   H+ [extracellular space] + L-Tyrosine [extracellular space] ⇌ H+ [cytosol] + L-Tyrosine [cytosol]
   Genes: QQR05053_1
   MetaNetX MNXR105003

125. L-tyrosine transport in via proton antiport (vacuolar)
   L-Tyrosine [cytosol] + H+ [extracellular space] → H+ [cytosol] + L-Tyrosine [extracellular space]
   Genes: QQR05053_1

126. transport of fe+2 [extraorganism-cytosol](secondary symport)
   H+ [extracellular space] + Fe2+ [periplasm] → H+ [cytosol] + Fe2+ [cytosol]
   Genes: QQR05403_1

127. Transport of Fe2+
   H+ [extracellular space] + Fe2+ [extracellular space] ⇌ H+ [cytosol] + Fe2+ [cytosol]
   Genes: QQR05403_1
   MetaNetX MNXR99501

128. iron (Fe+2) transport out via proton antiport (periplasm)
   Fe2+ [cytosol] + H+ [extracellular space] → H+ [cytosol] + Fe2+ [extracellular space]
   Genes: QQR05403_1
   MetaNetX MNXR99506

129. iron (II) transport via ABC system
   H2O [cytosol] + ATP [cytosol] + Fe2+ [extracellular space] → Phosphate [cytosol] + H+ [cytosol] + ADP [cytosol] + Fe2+ [cytosol]
   Genes: QQR04349_1 or QQR04432_1 or QQR05175_1 or QQR05508_1 or QQR05656_1 or QQR05807_1 or QQR06344_1 or QQR06456_1 or QQR06524_1 or QQR06580_1 or QQR07037_1

130. Itaconate transport via proton symport
   2 H+ [extracellular space] + Itaconate [extracellular space] ⇌ 2 H+ [cytosol] + Itaconate [cytosol]
   Genes: QQR07533_1

131. NADH-Ubiquinone Oxidoreductase (Na+ translocating)
   H+ [cytosol] + NADH [cytosol] + 2 Na+ [cytosol] + Ubiquinone-8 [cytosol] → NAD [cytosol] + 2 Na+ [extracellular space] + Ubiquinol-8 [cytosol]
   Genes: QQR04269_1 or QQR04829_1 or QQR05197_1 or QQR05231_1 or QQR05510_1 or QQR05523_1 or QQR05670_1 or QQR06216_1 or QQR06283_1 or QQR06655_1

132. 4-Aminobutyrate transport via ABC system
   H2O [cytosol] + ATP [cytosol] + GABA [extracellular space] → Phosphate [cytosol] + H+ [cytosol] + ADP [cytosol] + GABA [cytosol]
   Genes: QQR05508_1

133. Proline-specific permease
   H+ [extracellular space] + GABA [extracellular space] ⇌ H+ [cytosol] + GABA [cytosol]
   MetaNetX MNXR94994

134. D-mannose transport via ABC system
   H2O [cytosol] + ATP [cytosol] + D-Mannose [extracellular space] → Phosphate [cytosol] + H+ [cytosol] + ADP [cytosol] + D-Mannose [cytosol]
   Genes: QQR05102_1 or QQR05508_1 or QQR06200_1

135. D-mannitol transport via ABC system
   H2O [cytosol] + ATP [cytosol] + D-Mannitol [extracellular space] → Phosphate [cytosol] + H+ [cytosol] + ADP [cytosol] + D-Mannitol [cytosol]
   Genes: QQR05508_1 or QQR06200_1

136. D-Mannitol:NAD+ 2-oxidoreductase, EC 1.1.1.67
   NAD + D-Mannitol ⇌ H+ + NADH + D-Fructose  (cytosol)
   KEGG R00868; MetaNetX MNXR101675

137. D-Glucose:D-fructose oxidoreductase, EC 1.1.99.28
   D-Fructose + beta-D-Glucose → Sorbitol + Gluconolactone  (cytosol)

138. D-Glucose:D-fructose oxidoreductase, EC 1.1.99.28
   D-Fructose + ALPHA-D-GLUCOSE → Sorbitol + Gluconolactone  (cytosol)

139. Deoxycholate transporter
   H+ [cytosol] + Deoxycholate [cytosol] ⇌ H+ [extracellular space] + Deoxycholate [extracellular space]
   Genes: QQR04269_1

140. folate ABC transporter
   H2O [cytosol] + ATP [cytosol] + Folate [extracellular space] → Phosphate [cytosol] + H+ [cytosol] + ADP [cytosol] + Folate [cytosol]
   Genes: QQR06149_1

141. H2Ot5
   H2O [extracellular space] ⇌ H2O [cytosol]
   MetaNetX MNXR98641

142. Ammonia transport via diffusion
   NH3 [extracellular space] ⇌ NH3 [cytosol]
   MetaNetX MNXR101950

143. CO2 transporter via diffusion
   CO2 [extracellular space] ⇌ CO2 [cytosol]
   MetaNetX MNXR96810

144. O2 transport via diffusion
   O2 [extracellular space] ⇌ O2 [cytosol]
   MetaNetX MNXR102090

145. 5-Methylthio-D-ribose transport in/out via proton symport
   H+ [extracellular space] + 5-Methylthio-D-ribose [extracellular space] ⇌ H+ [cytosol] + 5-Methylthio-D-ribose [cytosol]

146. Urea transport via facilitate diffusion
   Urea [extracellular space] ⇌ Urea [cytosol]
   MetaNetX MNXR105156

147. (R)-Propane-1,2-diol transport via diffusion (extracellular to periplasm)
   (R)-1,2-Propanediol [cytosol] ⇌ (R)-1,2-Propanediol [extracellular space]
   MetaNetX MNXR94683

148. (S)-Propane-1,2-diol transport via diffusion (extracellular to periplasm)
   1,2-Propanediol [cytosol] ⇌ 1,2-Propanediol [extracellular space]

149. Cyanide transport via diffusion (extracellular to periplasm)
   HCN [cytosol] ⇌ HCN [extracellular space]

150. Dimethyl sulfoxide transport via diffusion (extracellular to periplasm)
   DMSO [cytosol] ⇌ DMSO [extracellular space]
   MetaNetX MNXR97533

151. Dimethyl sulfide transport via diffusion (extracellular to periplasm)
   Methyl sulfide [cytosol] ⇌ Methyl sulfide [extracellular space]

152. ethanol transport via diffusion (extracellular to periplasm)
   Ethanol [cytosol] ⇌ Ethanol [extracellular space]
   MetaNetX MNXR97980

153. formaldehyde transport via diffusion (extracellular to periplasm)
   Formaldehyde [cytosol] ⇌ Formaldehyde [extracellular space]

154. Glyceraldehyde transport via diffusion (extracellular to periplasm)
   D-Glyceraldehyde [cytosol] ⇌ D-Glyceraldehyde [extracellular space]

155. hydrogen peroxide transport via diffusion (external)
   H2O2 [cytosol] ⇌ H2O2 [extracellular space]
   MetaNetX MNXR98640

156. hydrogen transport via diffusion (extracellular to periplasm)
   H2 [cytosol] ⇌ H2 [extracellular space]

157. Indole transport via diffusion (extracellular to periplasm)
   indol [cytosol] ⇌ indol [extracellular space]
   MetaNetX MNXR100836

158. molybdate transport via diffusion (extracellular to periplasm)
   Molybdate [cytosol] ⇌ Molybdate [extracellular space]

159. nitrious oxide transport via diffusion (extracellular to periplasm)
   Nitrous oxide [cytosol] ⇌ Nitrous oxide [extracellular space]

160. nitric oxide transport via diffusion (extracellular to periplasm)
   NO [cytosol] ⇌ NO [extracellular space]

161. propanal transport via diffusion (extracellular to periplasm)
   Propanal [cytosol] ⇌ Propanal [extracellular space]

162. Trimethylamine N-oxide transport via diffusion (extracellular to periplasm)
   (CH3)3NO [cytosol] ⇌ (CH3)3NO [extracellular space]

163. Methanethiol Transport
   MTTL [extracellular space] ⇌ MTTL [cytosol]

164. Methane Transport
   Methane [extracellular space] ⇌ Methane [cytosol]
   MetaNetX MNXR96664

165. CO transporter via diffusion
   H+ [extracellular space] + CO [cytosol] ⇌ H+ [cytosol] + CO [extracellular space]
   MetaNetX MNXR96863

166. Methanol diffusion
   Methanol [extracellular space] ⇌ Methanol [cytosol]
   MetaNetX MNXR101464

167. Nitrogen exchange, diffusion
   N2 [extracellular space] ⇌ N2 [cytosol]

168. Ex16
   hn [extracellular space] ⇌ hn [cytosol]

169. TrnRxn_cpd03662
   n-Butanol [cytosol] ⇌ n-Butanol [extracellular space]

170. Acetone diffusion
   Acetone [cytosol] ⇌ Acetone [extracellular space]

171. rxn90023_c0
   1,3-Propanediol [cytosol] ⇌ 1,3-Propanediol [extracellular space]

172. carbonate hydro-lyase (carbon-dioxide-forming), EC 4.2.1.1
   H+ + H2CO3 ⇌ H2O + CO2  (cytosol)
   KEGG R00132, R10092; MetaNetX MNXR100482

173. D-fructose-6-phosphate D-erythrose-4-phosphate-lyase (adding phosphate; acetyl-phosphate-forming), EC 4.1.2.22
   Phosphate + D-fructose-6-phosphate → H2O + Acetylphosphate + D-Erythrose4-phosphate  (cytosol)
   KEGG R00761; MetaNetX MNXR106669

174. CTP:sn-glycerol-3-phosphate cytidylyltransferase, EC 2.7.7.39
   CTP + Glycerol-3-phosphate ⇌ PPi + CDPglycerol  (cytosol)
   KEGG R00856; MetaNetX MNXR99872

175. CDP-glycerol:poly(glycerophosphate) glycerophosphotransferase, EC 2.7.8.12
   45 CDPglycerol + N-Acetyl-beta-D-mannosaminyl-1,4-N-acetyl-D- glucosaminyldiphosphoundecaprenol ⇌ 45 H+ + 45 CMP + Prenol-45n teichoic acid  (cytosol)

176. D-alanine-poly(phosphoribitol) ligase, EC 6.1.1.13
   45 ATP + 45 D-Alanine + Prenol-45n teichoic acid → 45 PPi + 90 H+ + 45 AMP + Prenol-45n teichoic acid-alanine substituted  (cytosol)

177. Poly(glycerol-phosphate) alpha-glucosyltransferase, EC 2.4.1.52
   45 UDP-glucose + Prenol-45n teichoic acid ⇌ 45 UDP + Prenol-45n teichoic acid-glucose substituted  (cytosol)